De Novo Triacylglycerol Biosynthesis TG(10:0/i-15:0/i-19:0) (SMP0032173, PW033072)

Organism: Homo sapiens
Category: Metabolic

Description:
A triglyceride (TG, triacylglycerol, TAG, or triacylglyceride) is an ester derived from glycerol and three fatty acids. Triglycerides are the main constituents of body fat in humans and other animals, as well as vegetable fat. They are also present in the blood to enable the bidirectional transference of adipose fat and blood glucose from the liver, and are a major component of human skin oils. (Wikipedia) De novo biosynthesis of triglycerides is also known as the phosphatidic acid pathway, and it is mainly associated with the liver and adipose tissue. All membrane-localized enzymes are coloured dark green in the image. First, dihydroxyacetone phosphate (or glycerone phosphate) from glycolysis is used by the cytosolic enzyme glycerol-3-phosphate dehydrogenase [NAD(+)] to synthesize sn-glycerol 3-phosphate. Second, the mitochondrial outer membrane enzyme glycerol-3-phosphate acyltransferase esterifies an acyl-group to the sn-1 position of sn-glycerol 3-phosphate to form 1-acyl-sn-glycerol 3-phosphate (lysophosphatidic acid or LPA). The next three steps are localized to the endoplasmic reticulum membrane. The enzyme 1-acyl-sn-glycerol-3-phosphate acyltransferase converts LPA into phosphatidic acid (1,2-diacyl-sn-glycerol 3-phosphate) by esterifying an acyl-group to the sn-2 position of the glycerol backbone. Next, magnesium-dependent phosphatidate phosphatase catalyzes the conversion of phosphatidic acid into diacylglycerol. Last, the enzyme diacylglycerol O-acyltransferase synthesizes triacylglycerol from diacylglycerol and a fatty acyl-CoA.

Steps:
1. NADH + Dihydroxyacetone phosphate + Hydrogen Ion => NAD + Glycerol 3-phosphate; catalyst: Glycerol-3-phosphate dehydrogenase [NAD(+)], cytoplasmic (GPD1)
2. Decanoyl-CoA + Glycerol 3-phosphate => Coenzyme A + LPA(10:0/0:0); catalyst: Glycerol-3-phosphate acyltransferase 1, mitochondrial (GPAM)
3. Isopentadecanoyl-CoA + LPA(10:0/0:0) => Coenzyme A + PA(10:0/i-15:0); catalyst: 1-acyl-sn-glycerol-3-phosphate acyltransferase alpha (AGPAT1)
4. Water + PA(10:0/i-15:0) => DG(10:0/i-15:0/0:0) + Phosphate; catalyst: Phosphatidate phosphatase LPIN1 (LPIN1)
5. DG(10:0/i-15:0/0:0) + Isononadecanoyl-CoA => Coenzyme A + TG(10:0/i-15:0/i-19:0); catalyst: Diacylglycerol O-acyltransferase 1 (DGAT1)

Linked pathways:
Glycolysis via Dihydroxyacetone phosphate

Proteins:
Glycerol-3-phosphate acyltransferase 1, mitochondrial (GPAM, Q9HCL2); Glycerol-3-phosphate dehydrogenase [NAD(+)], cytoplasmic (GPD1, P21695); 1-acyl-sn-glycerol-3-phosphate acyltransferase alpha (AGPAT1, Q99943); Diacylglycerol O-acyltransferase 1 (DGAT1, O75907); Phosphatidate phosphatase LPIN1 (LPIN1, Q14693)

Metabolites:
Coenzyme A; DG(10:0/i-15:0/0:0); Decanoyl-CoA; Dihydroxyacetone phosphate; Glycerol 3-phosphate; Hydrogen Ion; Isononadecanoyl-CoA; Isopentadecanoyl-CoA; LPA(10:0/0:0); NAD; NADH; PA(10:0/i-15:0); Phosphate; TG(10:0/i-15:0/i-19:0); Water

References:
PMID 18238778, PMID 21873652, PMID 16214399, PMID 8944226, PMID 24549054, PMID 7772607, PMID 14702039, PMID 17974005